Pinene, camphor and geraniol degradation in an organism or community that the file does not name
Subsystem of Model Exported from COBRA Toolbox (emilpaulitz/PCM), a genome-scale metabolic model of an organism or community that the file does not name. It holds 9 reactions and 9 genes.

- H2O, water + 3-Isopropylbut-3-enoyl-CoA => 4 H+, proton + 3-Isopropyl-3-butenoic acid + CoA in the chloroplast. 3-isopropylbut-3-enoyl-CoA thioesterase, encoded by ATBla_1_1G15030. Imported from aragem model, gpr from Uniprot
- H2O, water + 3-Isopropylbut-3-enoyl-CoA => 4 H+, proton + 3-Isopropyl-3-butenoic acid + CoA in the chloroplast. 3-isopropylbut-3-enoyl-CoA thioesterase, encoded by ATBla_1_1G17380. Imported from aragem model, gpr from Uniprot
- H2O, water + 3-Isopropylbut-3-enoyl-CoA => 4 H+, proton + 3-Isopropyl-3-butenoic acid + CoA in the chloroplast. 3-isopropylbut-3-enoyl-CoA thioesterase, encoded by ATBla_1_1G40870. Imported from aragem model, gpr from Uniprot
- H2O, water + 3-Isopropylbut-3-enoyl-CoA => 4 H+, proton + 3-Isopropyl-3-butenoic acid + CoA in the chloroplast. 3-isopropylbut-3-enoyl-CoA thioesterase, encoded by ATBla_1_1G40890. Imported from aragem model, gpr from Uniprot
- H2O, water + 3-Isopropylbut-3-enoyl-CoA => 4 H+, proton + 3-Isopropyl-3-butenoic acid + CoA in the chloroplast. 3-isopropylbut-3-enoyl-CoA thioesterase, encoded by ATBla_1_1G60740. Imported from aragem model, gpr from Uniprot
- H2O, water + 3-Isopropylbut-3-enoyl-CoA => 4 H+, proton + 3-Isopropyl-3-butenoic acid + CoA in the chloroplast. 3-isopropylbut-3-enoyl-CoA thioesterase, encoded by ATBla_1_1G60760. Imported from aragem model, gpr from Uniprot
- H2O, water + 3-Isopropylbut-3-enoyl-CoA => 4 H+, proton + 3-Isopropyl-3-butenoic acid + CoA in the chloroplast. 3-isopropylbut-3-enoyl-CoA thioesterase, encoded by ATBla_1_2G30630. Imported from aragem model, gpr from Uniprot
- H2O, water + 3-Isopropylbut-3-enoyl-CoA => 4 H+, proton + 3-Isopropyl-3-butenoic acid + CoA in the chloroplast. 3-isopropylbut-3-enoyl-CoA thioesterase, encoded by ATBla_1_3G34200. Imported from aragem model, gpr from Uniprot
- (+)-exo-5-Hydroxycamphor + NAD+ => NADH + H+, proton + (+)-Bornane-2,5-dione in the chloroplast. 5-exo-hydroxycamphor:NAD+ oxidoreductase, encoded by ATBla_1_1G32610. Evidence and GPR from Uniprot or BRENDA

Genes: ATBla_1_1G15030, ATBla_1_1G17380, ATBla_1_1G40870, ATBla_1_1G40890, ATBla_1_1G60740, ATBla_1_1G60760, ATBla_1_2G30630, ATBla_1_3G34200, ATBla_1_1G32610